ABC transporters - Sphingomonas sp. AAP5
KEGG pathway saap02010
Organism: Sphingomonas sp. AAP5 (Prokaryotes > Bacteria > Alphaproteobacteria > Sphingomonas)
Genes are placed on KEGG's reference pathway by orthology. The organism may not use every step.
Class: Environmental Information Processing > Membrane transport

[Interactions and regulation (reference wiring, genes placed by orthology)]
* Orthophosphate is linked to the complex of E2E30_08120 [pstB] + pstA + pstC + E2E30_08105 [pstS] (relation type not given).
* Capsular polysaccharide is linked to the complex of E2E30_14555 [kpsM] + E2E30_14550 [kpsT] + E2E30_14560 [kpsE] (relation type not given).
* Molybdate is linked to the complex of E2E30_08315 [modC] + modB + modA (relation type not given).
* Lipoprotein is linked to the complex of E2E30_05785 [lolD] + E2E30_05780 [lolC_E_F] (relation type not given).
* Lipopolysaccharide is linked to the complex of lptB + lptG + lptF (relation type not given).
* Heme is linked to the complex of ccmA + E2E30_16905 [ccmB] + E2E30_16185 [ccmC] (relation type not given).
* Betaine/Choline/L-Proline is linked to the complex of E2E30_16930 [opuA] + E2E30_16935 [opuC] (relation type not given).
* Oligopeptide is linked to E2E30_07430 [oppA] (relation type not given).
* Phospholipid is linked to the complex of E2E30_03515 [mlaF] + E2E30_03520 [mlaE] + E2E30_11380 [mlaC] + E2E30_03510 [mlaD] (relation type not given).

[Genes]
* modA (E2E30_08325): (GenBank) molybdate ABC transporter substrate-binding protein [K02020]
* modB (E2E30_08320): (GenBank) molybdate ABC transporter permease subunit [K02018]
* E2E30_08315: ATP-binding cassette domain-containing protein [K02017; EC 7.3.2.5]
* E2E30_16935: ABC transporter permease subunit [K05845]
* E2E30_16930: ATP-binding cassette domain-containing protein [K05847; EC 7.6.2.9]
* E2E30_11380: hopanoid biosynthesis protein HpnM [K07323]
* E2E30_03510: MCE family protein [K02067]
* E2E30_03520: ABC transporter permease [K02066]
* E2E30_03515: ABC transporter ATP-binding protein [K02065]
* E2E30_08105: phosphate ABC transporter substrate-binding protein [K02040]
* pstC (E2E30_08110): (GenBank) phosphate ABC transporter permease subunit PstC [K02037]
* pstA (E2E30_08115): (GenBank) phosphate ABC transporter permease PstA [K02038]
* E2E30_08120: phosphate ABC transporter ATP-binding protein [K02036; EC 7.3.2.1]
* E2E30_07430: ABC transporter substrate-binding protein [K15580]
* E2E30_14560: hypothetical protein [K10107]
* E2E30_14555: ABC transporter permease [K09688]
* E2E30_14550: ABC transporter ATP-binding protein [K09689; EC 7.6.2.12]
* E2E30_05780: lipoprotein-releasing ABC transporter permease subunit [K09808]
* E2E30_05785: ABC transporter ATP-binding protein [K09810; EC 7.6.2.-]
* E2E30_16185: heme ABC transporter permease [K02195]
* E2E30_16905: heme ABC transporter permease CcmB [K02194]
* ccmA (E2E30_16910): (GenBank) heme ABC exporter ATP-binding protein CcmA [K02193; EC 7.6.2.5]
* lptF (E2E30_11565): (GenBank) LPS export ABC transporter permease LptF [K07091]
* lptG (E2E30_11570): (GenBank) LPS export ABC transporter permease LptG [K11720]
* lptB (E2E30_18025): (GenBank) LPS export ABC transporter ATP-binding protein [K06861; EC 7.5.2.5]
* E2E30_15330: permease [K09811]
* ftsE (E2E30_15335): (GenBank) cell division ATP-binding protein FtsE [K09812]
* E2E30_15570: ABC transporter ATP-binding protein/permease [K24821]
* E2E30_06585: ATP-binding cassette domain-containing protein [K16012]
* cydD (E2E30_06590): (GenBank) thiol reductant ABC exporter subunit CydD [K16013]
